1717.498 (emmamglass/PATHGENN): Fructose and mannose metabolism
Organism: Corynebacterium diphtheriae
10 reactions and 16 genes.
The model file names no subsystems; reactions are grouped by the subsystem or pathway that their identifiers have in BiGG, VMH, KEGG or MetaCyc, so a group may be only a fragment of its pathway.
The model names genes by KEGG entries, such as cdi:DIP0682. These are probably homologs, not this organism's own genes.

- D-Mannose1-phosphate + GTP => GDP-mannose + PPi in the cytosol. Mannose-1-Phosphate Guanylyltransferase (EC 2.7.7.13), encoded by cdi:DIP0682.
- Levan + H2O <=> D-Fructose in the cytosol. beta-D-Fructan fructohydrolase (EC 3.2.1.80), encoded by marf:CJ739_2575.
- D-Fructose + Protein N-pros-phosphohistidine <=> Protein histidine + D-fructose-1-phosphate in the cytosol. Protein-N(pai)-phosphohistidine:sugar N(pai)-phosphotransferase (EC 2.7.1.69), encoded by cdip:ERS451417_01454 or csan:E3227_08470 or cdip:ERS451417_01456 or cgk:CGERO_06495 or ccj:UL81_06950.
- D-fructose-1-phosphate <=> D-Glyceraldehyde + Glycerone-phosphate in the cytosol. D-Fructose 1-phosphate D-glyceraldehyde-3-phosphate-lyase (EC 4.1.2.13), encoded by cdp:CD241_1985.
- ATP + D-fructose-1-phosphate <=> ADP + H+ + D-fructose-1,6-bisphosphate in the cytosol. Fructose-1-Phosphate Kinase (EC 2.7.1.56), encoded by cdp:CD241_1377.
- D-Mannitol + Protein N-pros-phosphohistidine <=> 1-O-phosphonato-D-mannitol + Protein histidine in the cytosol. Protein-N(pai)-phosphohistidine:sugar N(pai)-phosphotransferase (EC 2.7.1.69), encoded by dat:HRM2_08670.
- D-Mannose1-phosphate <=> D-mannose-6-phosphate in the cytosol. D-Mannose 6-phosphate 1,6-phosphomutase (EC 5.4.2.8), encoded by cdv:CDVA01_0572 or cdi:DIP0274.
- D-mannose-6-phosphate <=> 6-O-phosphonato-beta-D-fructofuranose in the cytosol. D-mannose-6-phosphate aldose-ketose-isomerase (EC 5.3.1.8), encoded by cdh:CDB402_0601 or ace:Acel_0467.
- PPi + 6-O-phosphonato-beta-D-fructofuranose <=> Phosphate + H+ + 1,6-di-O-phosphonato-beta-D-fructofuranose in the cytosol. Diphosphate:Beta-D-Fructose-6-Phosphate 1-Phosphotransferase (EC 2.7.1.90), encoded by cdi:DIP1088.
- D-Allose 6-phosphate <=> Allulose 6-phosphate in the cytosol. D-Allose-6-Phosphate Aldose-Ketose-Isomerase (EC 5.3.1.-), encoded by cdi:DIP1796.